Lactobacillus brevis strain G101 (Tjmoutinho/Lactobacillus): Arginine and proline metabolism
Organism: Levilactobacillus brevis
12 reactions and 11 genes.
The model file names no subsystems; reactions are grouped by the subsystem or pathway that their identifiers have in BiGG, VMH, KEGG or MetaCyc, so a group may be only a fragment of its pathway.

1. Creatinine iminohydrolase (rxn02090_c), EC 3.5.4.1, 3.5.4.21
   H2O + H+ + Creatinine ⇌ NH3 + N-Methylhydantoin  (cytosol)
   Genes: 1580__SBML_DOTqSBML_DOT__peg_._1603

2. 1-Pyrroline-4-hydroxy-2-carboxylate aminohydrolase (decyclizing) (rxn01635_c), EC 3.5.4.22
   NH3 + 2,5-Dioxopentanoate → H2O + H+ + 1-Pyrroline-4-hydroxy-2-carboxylate  (cytosol)
   Genes: 1580__SBML_DOTqSBML_DOT__peg_._1605

3. L-glutamate 5-semialdehyde dehydratase (spontaneous) (rxn02374_c)
   L-Glutamate5-semialdehyde → H2O + H+ + 1-Pyrroline-5-carboxylate  (cytosol)

4. L-Proline:NADP+ 5-oxidoreductase (rxn00931_c), EC 1.5.1.2
   NADP + L-Proline ⇌ NADPH + 2 H+ + 1-Pyrroline-5-carboxylate  (cytosol)
   Genes: 1580__SBML_DOTqSBML_DOT__peg_._549

5. L-Proline:NAD+ 5-oxidoreductase (rxn00929_c), EC 1.5.1.2
   NAD + L-Proline ⇌ NADH + 2 H+ + 1-Pyrroline-5-carboxylate  (cytosol)
   Genes: 1580__SBML_DOTqSBML_DOT__peg_._549

6. L-Arginine iminohydrolase (rxn00395_c), EC 3.5.3.6
   H2O + L-Arginine → NH3 + Citrulline  (cytosol)
   Genes: (1580__SBML_DOTqSBML_DOT__peg_._1987 or 1580__SBML_DOTqSBML_DOT__peg_._728) or (1580__SBML_DOTqSBML_DOT__peg_._1987 or 1580__SBML_DOTqSBML_DOT__peg_._728)

7. carbamoyl-phosphate:N2-acetyl-L-ornithine carbamoyltransferase (rxn05012_c), EC 2.1.3.9
   Carbamoylphosphate + N-Acetylornithine → Phosphate + H+ + N-Acetyl-L-citrulline  (cytosol)
   Genes: 1580__SBML_DOTqSBML_DOT__peg_._1381

8. N2-succinyl-L-arginine iminohydrolase (decarboxylating) (rxn02927_c), EC 2.6.1.69, 3.5.3.23
   2 H2O + 2 H+ + N2-Succinyl-L-arginine → CO2 + 2 NH3 + N2-Succinyl-L-ornithine  (cytosol)
   Genes: 1580__SBML_DOTqSBML_DOT__peg_._1987 or 1580__SBML_DOTqSBML_DOT__peg_._728

9. Agmatine iminohydrolase (rxn01029_c), EC 3.5.3.12
   H2O + Agmatine → NH3 + N-Carbamoylputrescine  (cytosol)
   Genes: 1580__SBML_DOTqSBML_DOT__peg_._2171 or 1580__SBML_DOTqSBML_DOT__peg_._2173

10. 4-Guanidinobutanoate amidinohydrolase (rxn01462_c), EC 3.5.3.7
   H2O + 4-Guanidinobutanoate ⇌ Urea + GABA  (cytosol)
   Genes: 1580__SBML_DOTqSBML_DOT__peg_._1892

11. L-Arginine:4-aminobutanoate amidinotransferase (rxn01461_c), EC 2.1.4.1
   L-Arginine + GABA ⇌ Ornithine + 4-Guanidinobutanoate  (cytosol)
   Genes: 1580__SBML_DOTqSBML_DOT__peg_._1235

12. Carbamoyl-phosphate:L-ornithine carbamoyltransferase (rxn01019_c), EC 2.1.3.3
   Ornithine + Carbamoylphosphate → Phosphate + H+ + Citrulline  (cytosol)
   Genes: 1580__SBML_DOTqSBML_DOT__peg_._1986

Genes: 1580__SBML_DOTqSBML_DOT__peg_._1603, 1580__SBML_DOTqSBML_DOT__peg_._1605, 1580__SBML_DOTqSBML_DOT__peg_._1987, 1580__SBML_DOTqSBML_DOT__peg_._728, 1580__SBML_DOTqSBML_DOT__peg_._1892, 1580__SBML_DOTqSBML_DOT__peg_._549, 1580__SBML_DOTqSBML_DOT__peg_._1381, 1580__SBML_DOTqSBML_DOT__peg_._1235, 1580__SBML_DOTqSBML_DOT__peg_._2171, 1580__SBML_DOTqSBML_DOT__peg_._2173, 1580__SBML_DOTqSBML_DOT__peg_._1986